One subsystem of 478749.18 (emmamglass/ProbioticsAndWomensHealth), a genome-scale metabolic model of Marvinbryantia formatexigens DSM 14469: 19 reactions and 39 genes.
The model file names no subsystems; reactions are grouped by the subsystem or pathway that their identifiers have in BiGG, VMH, KEGG or MetaCyc, so a group may be only a fragment of its pathway.
The model names genes by KEGG entries, such as cbol:CGC65_16590. These are probably homologs, not this organism's own genes.

- UDP-glucose <=> UDP-galactose in the cytosol. 4-epimerase (EC 5.1.3.2), encoded by cbol:CGC65_16590 or talb:FTW19_08490 or gfe:Gferi_06965.
- UDP-galactose <=> UDP-D-galacto-1,4-furanose in the cytosol. UDP-D-galactopyranose furanomutase (EC 5.4.99.9), encoded by rob:CK5_30280.
- UDP-glucose + D-Galactose 1-phosphate <=> UDP-galactose + Glucose-1-phosphate in the cytosol. UDPglucose:alpha-D-galactose-1-phosphate uridylyltransferase (EC 2.7.7.12), encoded by rho:RHOM_10935.
- beta-Lactose + H2O <=> beta D-Galactose + ALPHA-D-GLUCOSE in the cytosol. Lactose galactohydrolase (EC 3.2.1.108), encoded by cbei:LF65_01612 or fmg:HYN48_03960 or ibu:IB211_00774c or byl:A4V09_00020 or rho:RHOM_10670 or blau:DQQ01_00215 or rgn:RGna_14820 or pcx:LPB68_09250 or lrs:PX52LOC_03356 or mas:Mahau_2606 or grc:GI584_08315 or tsc:TSC_c19250 or pxv:FXF36_06510 or blau:DQQ01_07185.
- Sucrose + H2O <=> D-Fructose + ALPHA-D-GLUCOSE in the cytosol. Sucrose Alpha-Glucohydrolase (EC 3.2.1.10, 3.2.1.20, 3.2.1.26), encoded by lacy:A4V08_18450 or bpro:PMF13cell1_00704 or mbas:ALGA_4111 or emar:D1013_02310 or rob:CK5_14400 or gwc:GWCH70_0704 or bhan:CGC63_02690.
- Melibiose + H2O <=> alpha-D-Galactose + ALPHA-D-GLUCOSE in the cytosol. Melibiose Galactohydrolase (EC 3.2.1.22), encoded by byl:A4V09_07585 or hvo:HVO_B0343 or bpro:PMF13cell1_00623 or cbol:CGC65_19745 or rum:CK1_21840 or css:Cst_c16870 or anr:Ana3638_22800.
- Melitose + H2O <=> Sucrose + alpha-D-Galactose in the cytosol. R06070 (EC 3.2.1.-, 3.2.1.22), encoded by byl:A4V09_07585 or hvo:HVO_B0343 or bpro:PMF13cell1_00623 or cbol:CGC65_19745 or rum:CK1_21840 or css:Cst_c16870 or anr:Ana3638_22800.
- Stachyose + H2O <=> Melitose + alpha-D-Galactose in the cytosol. R03634 (EC 3.2.1.22), encoded by byl:A4V09_07585 or hvo:HVO_B0343 or bpro:PMF13cell1_00623 or cbol:CGC65_19745 or rum:CK1_21840 or css:Cst_c16870 or anr:Ana3638_22800.
- D-Tagatose 6-phosphate + ATP <=> D-Tagatose 1,6-biphosphate + ADP + H+ in the cytosol. ATP:D-tagatose-6-phosphate 1-phosphotransferase (EC 2.7.1.11, 2.7.1.144, 2.7.1.56), encoded by bprs:CK3_24450 or sbu:SpiBuddy_0581 or rix:RO1_25700 or rim:ROI_40970.
- CTP + D-Tagatose 6-phosphate <=> H+ + CDP + D-Tagatose 1,6-biphosphate in the cytosol. CTP:D-Tagatose 6-phosphate 1-phosphotransferase (EC 2.7.1.11), encoded by rix:RO1_25700.
- ITP + D-Tagatose 6-phosphate <=> H+ + IDP + D-Tagatose 1,6-biphosphate in the cytosol. ITP:D-Tagatose 6-phosphate 1-phosphotransferase (EC 2.7.1.11), encoded by rix:RO1_25700.
- UTP + D-Tagatose 6-phosphate <=> UDP + H+ + D-Tagatose 1,6-biphosphate in the cytosol. UTP:D-Tagatose 6-phosphate 1-phosphotransferase (EC 2.7.1.11), encoded by rix:RO1_25700.
- D-Galactonate => 2-Dehydro-3-deoxy-D-galactonate + H2O in the cytosol. D-Galactonate hydro-lyase (EC 4.2.1.6), encoded by hyl:LPB072_14545.
- Manninotriose + H2O <=> Galactose + Melibiose in the cytosol. Manninotriose Galactohydrolase (EC 3.2.1.22), encoded by byl:A4V09_07585 or hvo:HVO_B0343 or bpro:PMF13cell1_00623 or cbol:CGC65_19745 or rum:CK1_21840 or css:Cst_c16870 or anr:Ana3638_22800.
- Galactosylglycerol + H2O <=> Glycerol + Galactose in the cytosol. Galactosylglycerol Galactohydrolase (EC 3.2.1.22), encoded by byl:A4V09_07585 or hvo:HVO_B0343 or bpro:PMF13cell1_00623 or cbol:CGC65_19745 or rum:CK1_21840 or css:Cst_c16870 or anr:Ana3638_22800.
- Melibiitol + H2O <=> Galactose + Sorbitol in the cytosol. Melibiitol Galactohydrolase (EC 3.2.1.22), encoded by byl:A4V09_07585 or hvo:HVO_B0343 or bpro:PMF13cell1_00623 or cbol:CGC65_19745 or rum:CK1_21840 or css:Cst_c16870 or anr:Ana3638_22800.
- Epimelibiose + H2O <=> D-Mannose + Galactose in the cytosol. Epimelibiose Galactohydrolase (EC 3.2.1.22), encoded by byl:A4V09_07585 or hvo:HVO_B0343 or bpro:PMF13cell1_00623 or cbol:CGC65_19745 or rum:CK1_21840 or css:Cst_c16870 or anr:Ana3638_22800.
- Galactinol + H2O <=> L-Inositol + Galactose in the cytosol. 3-O-Alpha-D-Galactosyl-1D-Myo-Inositol Galactohydrolase (EC 3.2.1.22), encoded by byl:A4V09_07585 or hvo:HVO_B0343 or bpro:PMF13cell1_00623 or cbol:CGC65_19745 or rum:CK1_21840 or css:Cst_c16870 or anr:Ana3638_22800.
- ATP + Galactose <=> D-Galactose 1-phosphate + ADP + H+ in the cytosol. ATP:D-galactose 1-phosphotransferase (EC 2.7.1.6), encoded by cbol:CGC65_17960.

Genes: cbol:CGC65_16590, talb:FTW19_08490, gfe:Gferi_06965, lacy:A4V08_18450, bpro:PMF13cell1_00704, mbas:ALGA_4111, emar:D1013_02310, rob:CK5_14400, gwc:GWCH70_0704, bhan:CGC63_02690, cbei:LF65_01612, fmg:HYN48_03960, ibu:IB211_00774c, byl:A4V09_00020, rho:RHOM_10670, blau:DQQ01_00215, rgn:RGna_14820, pcx:LPB68_09250, lrs:PX52LOC_03356, mas:Mahau_2606, grc:GI584_08315, tsc:TSC_c19250, pxv:FXF36_06510, blau:DQQ01_07185, bprs:CK3_24450, sbu:SpiBuddy_0581, rix:RO1_25700, rim:ROI_40970, hyl:LPB072_14545, byl:A4V09_07585, hvo:HVO_B0343, bpro:PMF13cell1_00623, cbol:CGC65_19745, rum:CK1_21840, css:Cst_c16870, anr:Ana3638_22800, rob:CK5_30280, cbol:CGC65_17960, rho:RHOM_10935

Subsystem: Galactose metabolism